Lactobacillus gastricus PS3 (Tjmoutinho/Lactobacillus): Drug metabolism - cytochrome P450
Organism: Limosilactobacillus gastricus PS3
3 reactions and 6 genes.
The model file names no subsystems; reactions are grouped by the subsystem or pathway that their identifiers have in BiGG, VMH, KEGG or MetaCyc, so a group may be only a fragment of its pathway.

1. 4-hydroxy-5-phenyltetrahydro-1,3-oxazin-2-one:NAD+ oxidoreductase (rxn11838_c), EC 1.1.1.1
   NAD + 4-Hydroxy-5-phenyltetrahydro-1,3-oxazin-2-one <-> NADH + H+ + 5-Phenyl-1,3-oxazinane-2,4-dione  (cytosol)
   Genes: 1144300_._3_._peg_._1157 or 1144300_._3_._peg_._1547 or 1144300_._3_._peg_._726 or 1144300_._3_._peg_._727 or 1144300_._3_._peg_._818 or 1144300_._3_._peg_._833

2. alcophosphamide:NAD+ oxidoreductase (rxn11809_c), EC 1.1.1.1
   NADH + H+ + Aldophosphamide <-> NAD + Alcophosphamide  (cytosol)
   Genes: 1144300_._3_._peg_._1157 or 1144300_._3_._peg_._1547 or 1144300_._3_._peg_._726 or 1144300_._3_._peg_._727 or 1144300_._3_._peg_._818 or 1144300_._3_._peg_._833

3. 2-phenyl-1,3-propanediol monocarbamate:NAD+ oxidoreductase (rxn11834_c), EC 1.1.1.1
   NAD + 2-Phenyl-1,3-propanediol monocarbamate <-> NADH + H+ + 3-Carbamoyl-2-phenylpropionaldehyde  (cytosol)
   Genes: 1144300_._3_._peg_._1157 or 1144300_._3_._peg_._1547 or 1144300_._3_._peg_._726 or 1144300_._3_._peg_._727 or 1144300_._3_._peg_._818 or 1144300_._3_._peg_._833

Genes: 1144300_._3_._peg_._1157, 1144300_._3_._peg_._1547, 1144300_._3_._peg_._726, 1144300_._3_._peg_._727, 1144300_._3_._peg_._818, 1144300_._3_._peg_._833